One subsystem of gapfilled_cpd00028_c0 (C-CoMP-STC/GEM-mit1002), a genome-scale metabolic model of an organism or community that the file does not name: 9 reactions and 9 genes.
The model file names no subsystems; reactions are grouped by the subsystem or pathway that their identifiers have in BiGG, VMH, KEGG or MetaCyc, so a group may be only a fragment of its pathway.

1. 1-Deoxy-D-xylulose-5-phosphate isomeroreductase, EC 1.1.1.267
   NADP + 2-C-methyl-D-erythritol4-phosphate <=> NADPH + H+ + 1-deoxy-D-xylulose5-phosphate  (cytosol)
   Genes: 984

2. (R)-Mevalonate:NADP+ oxidoreductase (CoA acylating), EC 1.1.1.34
   2 NADPH + 2 H+ + HMG-CoA => 2 NADP + CoA + Mevalonic acid  (cytosol)
   Genes: 3531 or 776

3. 1-hydroxy-2-methyl-2-(E)-butenyl 4-diphosphate reductase (dmpp), EC 1.17.1.2
   NADH + H+ + 1-Hydroxy-2-methyl-2-butenyl 4-diphosphate => H2O + NAD + DMAPP  (cytosol)
   Genes: 2649

4. CTP: 2-C-Methyl-D-erythritol 4-phosphate cytidylyltransferase, EC 2.7.7.60
   CTP + 2-C-methyl-D-erythritol4-phosphate => PPi + 4--cytidine5-diphospho-2-C-methyl-D-erythritol  (cytosol)
   Genes: 611

5. ATP:4-(Cytidine 5'-diphospho)-2-C-methyl-D-erythritol 2-phosphotransferase, EC 2.7.1.148
   ATP + 4--cytidine5-diphospho-2-C-methyl-D-erythritol => ADP + H+ + 2-phospho-4--cytidine5-diphospho-2-C-methyl-D-erythritol  (cytosol)
   Genes: 1449

6. 2-Phospho-4-(cytidine 5'-diphospho)-2-C-methyl-D-erythritol CMP-lyase (cyclizing), EC 4.6.1.12
   2-phospho-4--cytidine5-diphospho-2-C-methyl-D-erythritol <=> CMP + 2-C-methyl-D-erythritol2-4-cyclodiphosphate  (cytosol)
   Genes: 610

7. isopentenyl-diphosphate:NAD(P)+ oxidoreductase, EC 1.17.1.2
   NADPH + H+ + 1-Hydroxy-2-methyl-2-butenyl 4-diphosphate => H2O + NADP + Isopentenyldiphosphate  (cytosol)
   Genes: 2649

8. Geranyl-diphosphate:isopentenyl-diphosphate geranyltrans-transferase, EC 2.5.1.10
   Isopentenyldiphosphate + Geranyldiphosphate => PPi + H+ + Farnesyldiphosphate  (cytosol)
   Genes: 2602

9. (2E,6E)-farnesyl-diphosphate:isopentenyl-diphosphate farnesyltranstransferase (adding 5 isopentenyl units), EC 2.5.1.90
   5 Isopentenyldiphosphate + Farnesyldiphosphate => 5 PPi + 5 H+ + Farnesylfarnesylgeraniol  (cytosol)
   Genes: 559

Subsystem: Terpenoid backbone biosynthesis